Glycolysis/gluconeogenesis in Streptococcus agalactiae GB00651
Subsystem of AGORA2 Streptococcus agalactiae GB00651, a genome-scale metabolic model of Streptococcus agalactiae GB00651, version 2.01. It holds 34 reactions and 48 genes.

1. 6-phospho-beta-glucosidase (6PHBG), EC 3.2.1.86
   H2O + Salicin 6-phosphate → 2-(Hydroxymethyl)phenol + D-Glucose 6-phosphate  (cytosol)
   Genes: SAG0335_RS120110 or SAG0335_RS112345 or WP_000989485.1 or WP_000215675.1

2. alpha-D-Glucose 6-phosphate ketol-isomerase (G6PI), EC 5.3.1.9
   D-Glucose 6-phosphate ⇌ beta-D-glucose 6-phosphate  (cytosol)
   Genes: QOR44_RS02235 or SAG0335_RS117745

3. beta-D-Glucose 6-phosphate ketol-isomerase (G6PI3), EC 5.3.1.9
   beta-D-glucose 6-phosphate ⇌ D-Fructose 6-phosphate  (cytosol)
   Genes: QOR44_RS02235 or SAG0335_RS117745

4. Phosphofructokinase (PFK), EC 2.7.1.11
   ATP + D-Fructose 6-phosphate → ADP + D-Fructose 1,6-bisphosphate + H+  (cytosol)
   Genes: 1154926.3.53_22.peg

5. Fructose-Bisphosphate Aldolase (FBA), EC 4.1.2.13
   D-Fructose 1,6-bisphosphate ⇌ Dihydroxyacetone phosphate + Glyceraldehyde 3-phosphate  (cytosol)
   Genes: 1154926.3.304_5.peg

6. Triose-Phosphate Isomerase (TPI), EC 5.3.1.1
   Dihydroxyacetone phosphate ⇌ Glyceraldehyde 3-phosphate  (cytosol)
   Genes: 1154926.3.223_45.peg

7. glyceraldehyde-3-phosphate dehydrogenase (NADP+) irreversible (D_GLY3PRi)
   Glyceraldehyde 3-phosphate + H2O + NADP+ → 3-Phospho-D-glycerate + 2 H+ + NADPH  (cytosol)
   Genes: SAG0335_RS120260

8. Phosphoglycerate Kinase (PGK), EC 2.7.2.3
   3-Phospho-D-glycerate + ATP ⇌ 3-Phospho-D-glyceroyl phosphate + ADP  (cytosol)
   Genes: 1154926.3.1414_30.peg

9. Glyceraldehyde-3-Phosphate Dehydrogenase (GAPD), EC 1.2.1.12, 1.2.1.59
   Glyceraldehyde 3-phosphate + NAD+ + phosphate ⇌ 3-Phospho-D-glyceroyl phosphate + H+ + NADH  (cytosol)
   Genes: 1154926.3.1412_11.peg

10. D-Glyceraldehyde-3-phosphate:NADP+ oxidoreductase(phosphorylating) (GAPD_NADP), EC 1.2.1.13, 1.2.1.59
   Glyceraldehyde 3-phosphate + NADP+ + phosphate ⇌ 3-Phospho-D-glyceroyl phosphate + H+ + NADPH  (cytosol)
   Genes: 1154926.3.164_12.peg

11. Phosphoglycerate Mutase (PGM), EC 5.4.2.1, 5.4.2.11, 5.4.2.12
   D-Glycerate 2-phosphate ⇌ 3-Phospho-D-glycerate  (cytosol)
   Genes: 1154926.3.222_33.peg

12. Fructose-Bisphosphatase (FBP), EC 3.1.3.11
   D-Fructose 1,6-bisphosphate + H2O → D-Fructose 6-phosphate + phosphate  (cytosol)
   Genes: 1154926.3.1513_9.peg

13. Glucose-6-Phosphate Isomerase (PGI), EC 5.3.1.9
   D-Glucose 6-phosphate ⇌ D-Fructose 6-phosphate  (cytosol)
   Genes: 1154926.3.685_27.peg

14. Phosphoglucomutase (PGMT), EC 5.4.2.2, 5.4.2.5, 5.4.2.8
   D-Glucose 1-phosphate ⇌ D-Glucose 6-phosphate  (cytosol)
   Genes: WP_000222544.1 or WP_001106852.1 or SAG0335_RS112175

15. Salicin 6 phosphate glucohydrolase (6PHBG2), EC 3.2.1.86
   H2O + Salicin 6-phosphate → 2-(Hydroxymethyl)phenol + beta-D-glucose 6-phosphate  (cytosol)
   Genes: (WP_000215675.1 or WP_000989485.1 or SAG0335_RS112345 or SAG0335_RS120110) or (WP_000215675.1 or WP_000989485.1 or SAG0335_RS120110 or SAG0335_RS112345)

16. Arbutin 6-phosphate glucohydrolase (AB6PGH), EC 3.2.1.86
   Arbutin 6-phosphate + H2O → D-Glucose 6-phosphate + Hydroquinone  (cytosol)
   Genes: SAG0335_RS112345 or SAG0335_RS120110 or WP_000215675.1 or WP_000989485.1

17. Arbutin 6-phosphate glucohydrolase (AB6PGH2), EC 3.2.1.86
   Arbutin 6-phosphate + H2O → beta-D-glucose 6-phosphate + Hydroquinone  (cytosol)
   Genes: (WP_000989485.1 or WP_000215675.1 or SAG0335_RS120110 or SAG0335_RS112345) or (SAG0335_RS112345 or SAG0335_RS120110 or WP_000989485.1 or WP_000215675.1)

18. alcohol dehydrogenase (ethanol) (ALCD2x), EC 1.1.1.1, 1.1.1.71
   Ethanol + NAD+ ⇌ Acetaldehyde + H+ + NADH  (cytosol)
   Genes: (SAG0335_RS119290 or QOR44_RS07990 or SAG0335_RS119295) or (QOR44_RS07990 or SAG0335_RS119295 or SAG0335_RS119290)

19. Aldehyde Dehydrogenase (Acetaldehyde, NAD) (ALDD2x), EC 1.2.1.3, 1.2.1.5
   Acetaldehyde + H2O + NAD+ → Acetate + 2 H+ + NADH  (cytosol)
   Genes: WP_000323650.1

20. Acetyl Coenzyme A Synthetase (ACS), EC 6.2.1.1
   Acetate + ATP + CoA → Acetyl-CoA + AMP + Diphosphate  (cytosol)

21. pyruvate dehydrogenase (dihydrolipoamide) reversible (PDHbr), EC 2.3.1.12
   S-Acetyldihydrolipoamide + CoA ⇌ Acetyl-CoA + dihydrolipoamide  (cytosol)
   Genes: SAG0335_RS120625

22. pyruvate dehydrogenase (dihydrolipoamide dehydrogenase) (PDHc), EC 1.8.1.4
   dihydrolipoamide + NAD+ → H+ + lipoamide + NADH  (cytosol)
   Genes: SAG0335_RS120630 or SAG0335_RS113160

23. aldehyde dehydrogenase D glyceraldehyde NAD (ALDD8x)
   D-Glyceraldehyde + H2O + NAD+ → D-glycerate + 2 H+ + NADH  (cytosol)
   Genes: WP_000323650.1

24. 6-phospho-beta-glucosidase (BGLA1), EC 3.2.1.86
   6-Phospho-beta-D-glucosyl-(1,4)-D-glucose + H2O → D-Glucose 6-phosphate + D-glucose  (cytosol)
   Genes: (SAG0335_RS112345 or SAG0335_RS120110 or WP_000215675.1 or WP_000989485.1) or (WP_000989485.1 or WP_000215675.1 or SAG0335_RS120110 or SAG0335_RS112345)

25. aldose 1-epimerase (glucose), reversible (GALM1r), EC 5.1.3.3
   beta D-glucose ⇌ D-glucose  (cytosol)
   Genes: SAG0335_RS113340 or WP_000119700.1 or SAG0335_RS113345

26. Hexokinase (D-Glucose:ATP) (HEX1), EC 2.7.1.1, 2.7.1.2
   ATP + D-glucose → ADP + D-Glucose 6-phosphate + H+  (cytosol)
   Genes: WP_000038546.1 or SAG0335_RS113525

27. Enolase (ENO), EC 4.2.1.11
   D-Glycerate 2-phosphate ⇌ H2O + Phosphoenolpyruvate  (cytosol)
   Genes: 1154926.3.16_3.peg

28. Pyruvate Kinase (PYK), EC 2.7.1.40
   ADP + H+ + Phosphoenolpyruvate → ATP + Pyruvate  (cytosol)
   Genes: 1154926.3.52_36.peg

29. L-Lactate Dehydrogenase (LDH_L), EC 1.1.1.27
   L-lactate + NAD+ ⇌ H+ + NADH + Pyruvate  (cytosol)
   Genes: (WP_000197055.1 or SAG0335_RS120870 or QOR44_RS04470 or SAG0335_RS119570) or (SAG0335_RS119570 or QOR44_RS04470 or SAG0335_RS120870 or WP_000197055.1)

30. Pyruvate,phosphate dikinase. (PPDK), EC 2.7.9.1
   ATP + phosphate + Pyruvate → AMP + H+ + Phosphoenolpyruvate + Diphosphate  (cytosol)
   Genes: WP_000448264.1 or SAG0335_RS116990

31. fructose-1-phosphate kinase (FRUK), EC 2.7.1.56
   ATP + D-Fructose 1-phosphate → ADP + D-Fructose 1,6-bisphosphate + H+  (cytosol)
   Genes: (SAG0335_RS111900 or WP_000640758.1) and (SAG0335_RS114710 or WP_000604245.1)

32. glucose-1-phosphate adenylyltransferase (GLGC), EC 2.7.7.27
   ATP + D-Glucose 1-phosphate + H+ → ADP alpha-D-glucoside(2-) + Diphosphate  (cytosol)
   Genes: (SAG0335_RS120495 or WP_000787290.1) and SAG0335_RS120500

33. ATPD-glucose 6-phosphotransferase (HEXb), EC 2.7.1.1
   ATP + beta D-glucose → ADP + beta-D-glucose 6-phosphate + H+  (cytosol)
   Genes: WP_000038546.1 or SAG0335_RS113525

34. Phosphofructokinase (PFK_2), EC 2.7.1.11
   ATP + D-Tagatose 6-phosphate → ADP + H+ + D-Tagatose 1,6-biphosphate  (cytosol)
   Genes: ((SAG0335_RS111900 or WP_000640758.1) and (WP_000604245.1 or SAG0335_RS114710)) or SAG0335_RS120785 or SAG0335_RS114505

Genes: SAG0335_RS120110, SAG0335_RS112345, WP_000989485.1, WP_000215675.1, SAG0335_RS119290, QOR44_RS07990, SAG0335_RS119295, WP_000323650.1, SAG0335_RS120260, 1154926.3.16_3.peg, 1154926.3.304_5.peg, 1154926.3.1513_9.peg, SAG0335_RS111900, WP_000640758.1, SAG0335_RS114710, WP_000604245.1, QOR44_RS02235, SAG0335_RS117745, SAG0335_RS113340, WP_000119700.1, SAG0335_RS113345, 1154926.3.1412_11.peg, 1154926.3.164_12.peg, SAG0335_RS120495, WP_000787290.1, SAG0335_RS120500, WP_000038546.1, SAG0335_RS113525, WP_000197055.1, SAG0335_RS120870, QOR44_RS04470, SAG0335_RS119570, SAG0335_RS120625, SAG0335_RS120630, SAG0335_RS113160, 1154926.3.53_22.peg, SAG0335_RS120785, SAG0335_RS114505, 1154926.3.685_27.peg, 1154926.3.1414_30.peg, 1154926.3.222_33.peg, WP_000222544.1, WP_001106852.1, SAG0335_RS112175, WP_000448264.1, SAG0335_RS116990, 1154926.3.52_36.peg, 1154926.3.223_45.peg